One subsystem of Model Exported from COBRA Toolbox (hongzhonglu/yeast_GEM_multi_omics_analysis), a genome-scale metabolic model of Saccharomyces cerevisiae S288C: 8 reactions and 7 genes.

reaction | equation | compartment | EC | gene rule | PMID
acetylglutamate kinase | ATP + N-acetyl-L-glutamate → ADP + N-acetyl-L-gamma-glutamyl phosphate | cytoplasm | - | ARG56 | -
N-acetyl-g-glutamyl-phosphate reductase | H+ + N-acetyl-L-gamma-glutamyl phosphate + NADPH → 2-acetamido-5-oxopentanoate + NADP(+) + phosphate | cytoplasm | - | ARG56 | -
acteylornithine transaminase | 2-acetamido-5-oxopentanoate + L-glutamate → 2-oxoglutarate + N(2)-acetyl-L-ornithine | cytoplasm | - | ARG8 | -
ornithine transacetylase | L-glutamate + N(2)-acetyl-L-ornithine → N-acetyl-L-glutamate + ornithine | cytoplasm | - | ARG7 | -
arginase | H2O + L-arginine → ornithine + urea | cytoplasm | - | CAR1 | -
ornithine carbamoyltransferase | carbamoyl phosphate + ornithine → H+ + L-citrulline + phosphate | cytoplasm | - | ARG3 | -
argininosuccinate synthase | ATP + L-aspartate + L-citrulline ⇌ (N(omega)-L-arginino)succinic acid + AMP + diphosphate + H+ | cytoplasm | - | ARG1 | -
argininosuccinate lyase | (N(omega)-L-arginino)succinic acid ⇌ fumarate + L-arginine | cytoplasm | - | ARG4 | -

Subsystem: Arginine biosynthesis